Glyoxylate and dicarboxylate metabolism in Firmicutes bacterium CAG:114
Subsystem of 1263001.0 (lanl/friendlyNets), a genome-scale metabolic model of Firmicutes bacterium CAG:114. It holds 4 reactions and 3 genes.
The model file names no subsystems; reactions are grouped by the subsystem or pathway that their identifiers have in BiGG, VMH, KEGG or MetaCyc, so a group may be only a fragment of its pathway.

1. (3R)-3-Hydroxybutanoyl-CoA hydro-lyase, EC 4.2.1.55
   (R)-3-Hydroxybutanoyl-CoA <-> Crotonyl-CoA + H2O  (cytosol)
   Genes: CCY26203.1

2. (R)-Glycerate:NAD+ oxidoreductase, EC 1.1.1.60
   Glycerate + NAD <-> Tartronate semialdehyde + NADH + H+  (cytosol)
   Genes: CCY26151.1

3. (R)-Glycerate:NADP+ oxidoreductase, EC 1.1.1.60
   NADP + Glycerate <-> NADPH + H+ + Tartronate semialdehyde  (cytosol)
   Genes: CCY26151.1

4. 2-Phosphoglycolate phosphohydrolase, EC 3.1.3.18
   2-Phosphoglycolate + H2O -> Glycolate + Phosphate  (cytosol)
   Genes: CCY28124.1

Genes: CCY26203.1, CCY26151.1, CCY28124.1